bin1 (pavan-kumar-s/community_modelling): 5-methylbenzimidazolyl adenosylcobamide biosynthesis from adenosylcobinamide-GDP
Organism: an organism or community that the file does not name
6 reactions and 3 genes.

1. Nicotinate-nucleotide:dimethylbenzimidazole phospho-D-ribosyltransferase (rxn02897_c0), EC 2.4.2.21
   Nicotinate ribonucleotide + Dimethylbenzimidazole <-> H+ + Niacin + alpha-Ribazole 5'-phosphate  (cytosol)
   Genes: NODE_1_335227_336270

2. alpha-ribazole 5-phosphate phosphatase (rxn03150_c0), EC 3.1.3.73
   H2O + alpha-Ribazole 5'-phosphate -> Phosphate + alpha-Ribazole  (cytosol)
   Genes: NODE_3_434114_433509

3. Adenosylcobalamin 5'-phosphate synthase (rxn03538_c0), EC 2.7.8.26
   alpha-Ribazole + Adenosylcobinamide-GDP <-> H+ + GMP + Calomide  (cytosol)
   Genes: NODE_1_334459_335145

4. Nicotinate-nucleotide 5-hydroxybenzimidazole phosphoribosyltransferase (rxn10582_c0), EC 2.4.2.21
   Nicotinate ribonucleotide + 5-hydroxybenzimidazole -> H+ + Niacin + N1-(5-Phospho-alpha-D-ribosyl)-5-hydroxybenzimidazole  (cytosol)
   Genes: NODE_1_335227_336270

5. adenosylcobinamide-GDP ribazoletransferase (rxn46006_c0), EC 2.7.8.26
   Adenosylcobinamide-GDP + N1-(5-Phospho-alpha-D-ribosyl)-5-hydroxybenzimidazole -> H+ + GMP + Coalpha-[alpha-(5-hydroxybenzimidazolyl)]-Cobeta-adenosylcobamide 5'-phosphate  (cytosol)
   Genes: NODE_1_334459_335145

6. adenosylcobalamin/?-ribazole phosphatase (rxn48494_c0), EC 3.1.3.73
   H2O + Coalpha-[alpha-(5-hydroxybenzimidazolyl)]-Cobeta-adenosylcobamide 5'-phosphate -> Phosphate + Coalpha-[alpha-(5-hydroxybenzimidazolyl)]-Cobeta-adenosylcobamide  (cytosol)
   Genes: NODE_3_434114_433509